Nicotinate and nicotinamide metabolism in an organism or community that the file does not name
Subsystem of bin17.fa_assembly.RAST.mdl (vicru93/Community-scale-metabolic-modelling-in-AD), a genome-scale metabolic model of an organism or community that the file does not name. It holds 12 reactions and 16 genes.
The model file names no subsystems; reactions are grouped by the subsystem or pathway that their identifiers have in BiGG, VMH, KEGG or MetaCyc, so a group may be only a fragment of its pathway.

1. L-aspartate:NAD+ oxidoreductase (deaminating) (rxn05119_c0), EC 1.4.1.21
   NAD + L-Aspartate => NADH + 2 H+ + Iminoaspartate  (cytosol)
   Genes: bin17.fa_assembly.RAST.CDS.773 and bin17.fa_assembly.RAST.CDS.773_mRNA

2. glycerone phosphate:iminosuccinate alkyltransferase (cyclizing) (rxn02988_c0), EC 2.5.1.72
   Glycerone-phosphate + Iminoaspartate => 2 H2O + Phosphate + Quinolinate  (cytosol)
   Genes: bin17.fa_assembly.RAST.CDS.1256 and bin17.fa_assembly.RAST.CDS.1256_mRNA

3. Nicotinate-nucleotide:pyrophosphate phosphoribosyltransferase (carboxylating) (rxn02402_c0), EC 2.4.2.19
   H+ + PRPP + Quinolinate => CO2 + PPi + Nicotinate ribonucleotide  (cytosol)
   Genes: bin17.fa_assembly.RAST.CDS.1320 and bin17.fa_assembly.RAST.CDS.1320_mRNA

4. Nicotinate D-ribonucleotide phosphohydrolase (rxn02400_c0), EC 3.1.3.5
   H2O + Nicotinate ribonucleotide => Phosphate + Nicotinate D-ribonucleoside  (cytosol)
   Genes: bin17.fa_assembly.RAST.CDS.759_mRNA and bin17.fa_assembly.RAST.CDS.759

5. ATP:nicotinamide-nucleotide adenylyltransferase (rxn02155_c0), EC 2.7.7.1, 2.7.7.18
   ATP + Nicotinate ribonucleotide => PPi + Deamido-NAD  (cytosol)

6. deamido-NAD+:ammonia ligase (AMP-forming) (rxn00138_c0), EC 6.3.5.1, 6.3.1.5
   ATP + NH3 + Deamido-NAD => NAD + PPi + AMP + 2 H+  (cytosol)
   Genes: bin17.fa_assembly.RAST.CDS.254_mRNA and bin17.fa_assembly.RAST.CDS.254

7. NAD+ phosphohydrolase (rxn00076_c0), EC 3.6.1.22, 3.6.1.9
   H2O + NAD => AMP + 2 H+ + Nicotinamide ribonucleotide  (cytosol)
   Genes: bin17.fa_assembly.RAST.CDS.1018_mRNA and bin17.fa_assembly.RAST.CDS.1018

8. Nicotinamide ribonucleotide phosphohydrolase (rxn01670_c0), EC 3.1.3.5
   H2O + Nicotinamide ribonucleotide => Phosphate + N-Ribosylnicotinamide  (cytosol)
   Genes: bin17.fa_assembly.RAST.CDS.759_mRNA and bin17.fa_assembly.RAST.CDS.759

9. ATP:nicotinamide-nucleotide adenylyltransferase (rxn00105_c0), EC 2.7.7.1, 2.7.7.18
   ATP + Nicotinamide ribonucleotide => NAD + PPi  (cytosol)
   Genes: bin17.fa_assembly.RAST.CDS.96_mRNA and bin17.fa_assembly.RAST.CDS.96

10. L-aspartate:NADP+ oxidoreductase (deaminating) (rxn05117_c0), EC 1.4.1.21
   NADP + L-Aspartate => NADPH + 2 H+ + Iminoaspartate  (cytosol)
   Genes: bin17.fa_assembly.RAST.CDS.773 and bin17.fa_assembly.RAST.CDS.773_mRNA

11. ATP:NAD+ 2'-phosphotransferase (rxn00077_c0), EC 2.7.1.23
   ATP + NAD <=> NADP + ADP + H+  (cytosol)
   Genes: bin17.fa_assembly.RAST.CDS.304_mRNA and bin17.fa_assembly.RAST.CDS.304

12. Nicotinate D-ribonucleotide:diphosphate phosphoribosyltransferase (rxn01265_c0), EC 2.4.2.11
   PRPP + Niacin => PPi + Nicotinate ribonucleotide  (cytosol)

Genes: bin17.fa_assembly.RAST.CDS.1256, bin17.fa_assembly.RAST.CDS.1256_mRNA, bin17.fa_assembly.RAST.CDS.759_mRNA, bin17.fa_assembly.RAST.CDS.759, bin17.fa_assembly.RAST.CDS.773, bin17.fa_assembly.RAST.CDS.773_mRNA, bin17.fa_assembly.RAST.CDS.1320, bin17.fa_assembly.RAST.CDS.1320_mRNA, bin17.fa_assembly.RAST.CDS.96_mRNA, bin17.fa_assembly.RAST.CDS.96, bin17.fa_assembly.RAST.CDS.1018_mRNA, bin17.fa_assembly.RAST.CDS.1018, bin17.fa_assembly.RAST.CDS.304_mRNA, bin17.fa_assembly.RAST.CDS.304, bin17.fa_assembly.RAST.CDS.254_mRNA, bin17.fa_assembly.RAST.CDS.254